Transport, extracellular in an organism or community that the file does not name
Subsystem of NP_bin_45_pep (JianfengLiu1/Biohydrogen_GEMs_iMeta), a genome-scale metabolic model of an organism or community that the file does not name. It holds 15 reactions and 10 genes.
The model file names no subsystems; reactions are grouped by the subsystem or pathway that their identifiers have in BiGG, VMH, KEGG or MetaCyc, so a group may be only a fragment of its pathway.

- (R)-Propane-1,2-diol [cytosol] ⇌ (R)-Propane-1,2-diol [extracellular space]. Assumed Passive Diffusion into Extracellular Space, no gene assigned.
- Acetaldehyde [extracellular space] ⇌ Acetaldehyde [cytosol]. Acetaldehyde reversible transport, spontaneous (no gene).
- Benzoate [extracellular space] ⇌ Benzoate [cytosol]. Benzoate transport (diffusion), spontaneous (no gene).
- CO2 [extracellular space] ⇌ CO2 [cytosol]. CO2 transporter via diffusion, spontaneous (no gene).
- Glycolate [extracellular space] + H+ [extracellular space] → Glycolate [cytosol] + H+ [cytosol]. Glycolate transport via proton symport, reversible, encoded by NP_bin_45_GM001046.
- Guanine [extracellular space] + H+ [extracellular space] → Guanine [cytosol] + H+ [cytosol]. Guanine reversible transport via proton symport, encoded by NP_bin_45_GM000367.
- H2O [extracellular space] ⇌ H2O [cytosol]. H2O transport via diffusion, spontaneous (no gene).
- H+ [extracellular space] + Hypoxanthine [extracellular space] → H+ [cytosol] + Hypoxanthine [cytosol]. Hypoxanthine reversible transport via proton symport, encoded by NP_bin_45_GM000367.
- H+ [extracellular space] + Potassium [extracellular space] → H+ [cytosol] + Potassium [cytosol]. Potassium reversible transport  via proton symport, encoded by NP_bin_45_GM001337 or NP_bin_45_GM001338 or (NP_bin_45_GM001337 and NP_bin_45_GM001338).
- H+ [extracellular space] + L-Lactate [extracellular space] → H+ [cytosol] + L-Lactate [cytosol]. L lactate reversible transport via proton symport, encoded by NP_bin_45_GM001046 or NP_bin_45_GM001240.
- ATP [cytosol] + H2O [cytosol] + Maltotetraose [extracellular space] → ADP [cytosol] + H+ [cytosol] + Maltotetraose [cytosol] + Phosphate [cytosol]. Maltotetraose transport via ABC system (EC 3.6.3), encoded by NP_bin_45_GM001180 and NP_bin_45_GM001181.
- Nicotinate [extracellular space] ⇌ Nicotinate [cytosol]. Nicotinic acid transport, no gene assigned.
- Ammonium [extracellular space] ⇌ Ammonium [cytosol]. Ammonia reversible transport, encoded by NP_bin_45_GM001918.
- Protoheme [extracellular space] ⇌ Protoheme [cytosol]. Heme transport, encoded by NP_bin_45_GM000401 or NP_bin_45_GM001754.
- Ornithine [cytosol] + Putrescine [extracellular space] ⇌ Ornithine [extracellular space] + Putrescine [cytosol]. Putrescine/ornithine antiporter, no gene assigned.

Genes: NP_bin_45_GM001046, NP_bin_45_GM000367, NP_bin_45_GM001337, NP_bin_45_GM001338, NP_bin_45_GM001240, NP_bin_45_GM001180, NP_bin_45_GM001181, NP_bin_45_GM001918, NP_bin_45_GM000401, NP_bin_45_GM001754